One subsystem of Path2Models BMID000000141573, a genome-scale metabolic model of Burkholderia mallei (strain ATCC 23344): 3 reactions and 3 genes.
The model assigns no subsystems; reactions are grouped by the KEGG pathway of their KEGG reaction, so a group may be only a fragment of its pathway. Arrows are two-way because the pipeline did not curate directions.

1. D-alanine:D-alanine ligase (ADP-forming), EC 6.3.2.4
   H(+) + D-alanyl-D-alanine + ADP + phosphate <-> 2 D-alanine zwitterion + ATP  (intracellular)
   Genes: BMA2549

2. D-Alanine:2-oxoglutarate aminotransferase, EC 2.6.1.21
   pyruvate + D-glutamate <-> D-alanine zwitterion + 2-oxoglutarate  (intracellular)
   Genes: BMA0057

3. alanine racemase, EC 5.1.1.1
   D-alanine zwitterion <-> L-alanine zwitterion  (intracellular)
   Genes: BMA1575

Genes: BMA2549, BMA0057, BMA1575

Subsystem: D-Alanine metabolism